A KEGG organism pathway
Organism: Streptococcus iniae SF1 (Prokaryotes > Bacteria > Bacilli > Streptococcus)
The steps and any description are KEGG's general ones. This genome's genes are matched to them by orthology.

## Interactions and regulation (reference wiring, genes placed by orthology)
Orthophosphate is linked to K710_1396 [phoR] (relation type not given).
K710_1396 [phoR] activates K710_1397 [phoB1] by phosphorylation.
Bacitracin/Ramoplanin A2/Vancomycin is linked to K710_1651 [liaS] (relation type not given).
K710_1651 [liaS] activates K710_1650 [liaR] by phosphorylation.
K710_1650 [liaR] induces expression of K710_1651 [liaS] and K710_1650 [liaR].
K710_0220 [desK] activates K710_0221 [desR] by phosphorylation.
K710_1424 [vicK] activates K710_1425 [vicR] by phosphorylation.
Bacitracin is linked to the complex of K710_1032 [braE] + K710_1031 [braD] (relation type not given).
K710_2170 [saeS] activates K710_2171 [saeR] by phosphorylation.
K710_0984 [ciaH] inhibits K710_0983 [ciaR].
K710_0983 [ciaR] induces expression of K710_0983 [ciaR] and K710_0984 [ciaH].
K710_1605 [arlS] activates K710_1606 [arlR] by phosphorylation.
K710_0267 [nisK] activates K710_0266 [nisR] by phosphorylation.
K710_0266 [nisR] induces expression of K710_0267 [nisK], K710_0266 [nisR], K710_0263 [nisF] and K710_0264 [nisE].
K710_0405 [lytS] activates K710_0406 [lytT] by phosphorylation.
K710_0406 [lytT] induces expression of K710_0407 [lrgA] and K710_0408 [lrgB].
K710_1964 [agrC] group (K710_1964 [agrC], K710_1965 [agrC], K710_1966 [agrC], K710_1963 [agrC]) activates K710_1962 [agrA] by phosphorylation.
K710_0333 [yesM]/K710_0525 [yesM] activates K710_0526 [yesN]/K710_0334 [yesN] by phosphorylation.
K710_1032 [braE] activates K710_1034 [braS].
K710_1034 [braS] activates K710_1033 [braR] by phosphorylation.
K710_1033 [braR] induces expression of K710_1031 [braD] and K710_1032 [braE].

## Genes
K710_1396: alkaline phosphatase synthesis sensor protein [K07636; EC 2.7.13.3]
K710_1397: alkaline phosphatase synthesis transcriptional regulatory protein PhoP [K07658]
K710_1395: putative Phosphate-binding protein PstS 2 [K02040]
K710_0976: phosphate binding protein [K02040]
K710_2215: serine protease do-like HtrA [K04771; EC 3.4.21.107]
K710_1424: PAS domain S-box protein [K07652; EC 2.7.13.3]
K710_1425: transcriptional regulatory protein WalR [K07668]
K710_0001: chromosomal replication initiator protein DnaA [K02313]
K710_2170: histidine kinase protein [K10681; EC 2.7.13.3]
K710_2171: DNA-binding response regulator [K10682]
K710_1032: efflux ABC transporter, permease protein [K19084]
K710_1031: putative bacteriocin ABC transporter [K19083]
K710_1034: two-component sensor histidine kinase [K19081; EC 2.7.13.3]
K710_1033: two-component response regulator [K19082]
K710_0728: D-alanine--poly(phosphoribitol) ligase subunit 1 [K03367; EC 6.1.1.13]
K710_0729: putative activated D-alanine transport protein [K03739]
K710_0730: D-alanine--poly(phosphoribitol) ligase, subunit 2 [K14188; EC 6.1.1.13]
K710_0731: D-alanyl-lipoteichoic acid biosynthesis protein DltD [K03740]
K710_0381: putative membrane protein [K14205; EC 2.3.2.3]
K710_0984: sensor histidine kinase [K14982; EC 2.7.13.3]
K710_0983: putative response regulator ArlR [K14983]
K710_1742: carboxypeptidase [K07260; EC 3.4.17.14]
K710_1761: serine-type D-Ala-D-Ala carboxypeptidase [K07260; EC 3.4.17.14]
K710_1605: sensor histidine kinase [K18940; EC 2.7.13.3]
K710_1606: response regulator protein [K18941]
K710_0267: ATPase/histidine kinase/DNA gyrase B/HSP90 domain protein [K20487; EC 2.7.13.3]
K710_0266: subtilin biosynthesis regulatory protein SpaR [K20488]
K710_0263: mutacin ABC transporter, ATP-binding protein MutF [K20490]
K710_0264: lantibiotic protection ABC transporter, permease subunit, MutE/EpiE family [K20491]
K710_0366: [citrate (pro-3S)-lyase] ligase [K01910; EC 6.2.1.22]
K710_0374: citrate lyase acyl carrier protein [K01646]
K710_0375: citrate (pro-3S)-lyase, beta subunit [K01644; EC 4.1.3.34]
K710_0376: citrate lyase alpha subunit [K01643; EC 2.8.3.10]
K710_0377: holo-ACP synthase CitX [K05964; EC 2.7.7.61]
K710_0367: triphosphoribosyl-dephospho-CoA synthase CitG [K05966; EC 2.4.2.52]
K710_1117: NAD-dependent malic enzyme [K00027; EC 1.1.1.38]
K710_1118: citrate carrier protein, CCS family [K11616]
K710_0405: LytS/YhcK-type transmembrane receptor domain protein [K07704; EC 2.7.13.3]
K710_0406: sensory transduction protein LytT [K07705]
K710_0407: antiholin-like protein LrgA [K05338]
K710_0408: antiholin-like protein LrgB [K05339]
K710_1964: Putative histidine kinase [K07706; EC 2.7.13.3]
K710_1965: sensor histidine kinase [K07706; EC 2.7.13.3]
K710_1966: hypothetical protein [K07706; EC 2.7.13.3]
K710_1963: Putative histidine kinase [K07706; EC 2.7.13.3]
K710_1962: LytTr DNA-binding domain protein [K07707]
K710_1632: competence-specific sigma factor ComX [K12296]
K710_0011: serine-type D-Ala-D-Ala carboxypeptidase domain protein [K01467; EC 3.5.2.6]
K710_0220: histidine kinase [K07778; EC 2.7.13.3]
K710_0221: response regulator receiver domain protein [K07693]
K710_1651: sensor histidine kinase [K11617; EC 2.7.13.3]
K710_1650: response regulator protein [K11618]
K710_1904: glutamine synthetase [K01915; EC 6.3.1.2]
K710_1926: YcbB domain protein [K07719]
K710_0333: hypothetical protein [K07718; EC 2.7.13.3]
K710_0525: histidine kinase [K07718; EC 2.7.13.3]
K710_0526: transcriptional regulator, AraC family [K07720]
K710_0334: response regulator [K07720]
K710_0136: cytochrome d ubiquinol oxidase, subunit I [K00425; EC 7.1.1.7]
K710_0137: cytochrome d ubiquinol oxidase, subunit II [K00426; EC 7.1.1.7]
K710_0070: low molecular weight protein-tyrosine-phosphatase PtpA [K25307; EC 3.1.3.48]

Name of this pathway: Two-component system - Streptococcus iniae SF1
KEGG pathway sik02020
Class: Environmental Information Processing > Signal transduction

Two-component signal transduction systems enable bacteria to sense, respond, and adapt to changes in their environment or in their intracellular state. Each two-component system consists of a sensor protein-histidine kinase (HK) and a response regulator (RR). In the prototypical two-component pathway, the sensor HK phosphorylates its own conserved His residue in response to a signal(s) in the environment. Subsequently, the phosphoryl group of HK is transferred onto a specific Asp residue on the RR. The activated RR can then effect changes in cellular physiology, often by regulating gene expression. Two-component pathways thus often enable cells to sense and respond to stimuli by inducing changes in transcription.
